One subsystem of AGORA2 Streptococcus mutans M230, a genome-scale metabolic model of Streptococcus mutans M230, version 2.01: 4 reactions and 4 genes.

reaction | equation | compartment | EC | gene rule | PMID
6, 7-Dihydropteridine Reductase | 6,7-dihydrobiopterin + H+ + NADH -> NAD+ + 5,6,7,8-tetrahydrobiopterin | cytosol | 1.5.1.34 | SMU108_RS08900 or SMU108_RS06860 | -
GTP Cyclohydrolase I | GTP + H2O -> 7,8-dihydroneopterin 3-triphosphate(4-) + Formate + H+ | cytosol | 3.5.4.16 | 857100.3.1024_1.peg | -
6-Pyruvoyltetrahydropterin Synthase | 7,8-dihydroneopterin 3-triphosphate(4-) -> 6-pyruvoyl-5,6,7,8-tetrahydropterin + triphosphate(5-) | cytosol | 4.2.3.12 | WP_002266457.1 | -
NADPH:6, 7-Dihydropteridine Oxidoreductase Ec:1.5.1.34 | 6,7-dihydrobiopterin + H+ + NADPH -> NADP+ + 5,6,7,8-tetrahydrobiopterin | cytosol | - | SMU108_RS08900 or SMU108_RS06860 | -

Subsystem: Tetrahydrobiopterin metabolism